Vitamin B6 metabolism in Haemophilus influenzae R2866
Subsystem of 262728.6 (emmamglass/PATHGENN), a genome-scale metabolic model of Haemophilus influenzae R2866. It holds 13 reactions and 9 genes.
The model file names no subsystems; reactions are grouped by the subsystem or pathway that their identifiers have in BiGG, VMH, KEGG or MetaCyc, so a group may be only a fragment of its pathway.
The model names genes by KEGG entries, such as hiz:R2866_1519. These are probably homologs, not this organism's own genes.

1. Pyridoxine:oxygen oxidoreductase (deaminating) (rxn01252_c), EC 1.1.3.12, 1.4.3.5
   Pyridoxol + O2 -> Pyridoxal + H2O2  (cytosol)
   Genes: hiz:R2866_1519 or mpli:E1742_13285

2. Rxnbwi-11.D (rxn38691_c), EC 2.7.1.35
   ATP + Pyridoxal <-> ADP + Pyridoxal phosphate + H+  (cytosol)
   Genes: hip:CGSHiEE_00970 or rsk:RSKD131_0231

3. Pyridoxamine:oxygen oxidoreductase (deaminating) (rxn01251_c), EC 1.4.3.5
   PM + H2O + O2 -> NH3 + H2O2 + Pyridoxal  (cytosol)
   Genes: hiz:R2866_1519 or mpli:E1742_13285

4. 2.7.1.35 (Plastidal) (rxn38692_c), EC 2.7.1.-
   ATP + Pyridoxol <-> ADP + H+ + Pyridoxine phosphate  (cytosol)
   Genes: hip:CGSHiEE_00970 or rsk:RSKD131_0231

5. 1.4.3.5 (Plastidal) (rxn38693_c)
   Pyridoxine phosphate + O2 -> Pyridoxal phosphate + H2O2  (cytosol)
   Genes: hiz:R2866_1519 or mpli:E1742_13285

6. 2.7.1.35 (Plastidal) (rxn38694_c)
   ATP + PM <-> ADP + H+ + Pyridoxamine phosphate  (cytosol)
   Genes: hip:CGSHiEE_00970 or rsk:RSKD131_0231

7. 1.4.3.5 (Plastidal) (rxn31960_c)
   Pyridoxamine phosphate + H2O + O2 -> NH3 + Pyridoxal phosphate + H2O2  (cytosol)
   Genes: hiz:R2866_1519 or mpli:E1742_13285

8. 2-(Acetamidomethylene)Succinate Amidohydrolase (Deaminating, Decarboxylating) (rxn01205_c), EC 3.5.1.29
   2-(Acetamidomethylene)succinate + 2 H2O + H+ -> 4-Oxobutanoate + CO2 + NH3 + Acetate  (cytosol)
   Genes: mey:TM49_03755

9. NAD-dependent threonine 4-phosphate dehydrogenase (rxn03951_c), EC 1.1.1.262
   4-(Phosphonooxy)-threonine + NAD <-> 2-Amino-3-oxo-4-phosphonooxybutyrate + NADH + H+  (cytosol)
   Genes: rhj:HZY79_12550

10. rxn05116 (rxn05116_c)
   H+ + 2-Amino-3-oxo-4-phosphonooxybutyrate -> CO2 + 3-Amino-2-oxopropyl phosphate  (cytosol)
   Genes: rhj:HZY79_12550

11. pyridoxine 5'-phosphate synthase (rxn04070_c), EC 2.6.99.2
   3-Amino-2-oxopropyl phosphate + 1-deoxy-D-xylulose5-phosphate -> 2 H2O + Phosphate + H+ + Pyridoxine phosphate  (cytosol)
   Genes: ctt:CtCNB1_0984

12. O-Phospho-4-hydroxy-L-threonine phospho-lyase (adding water) (rxn03446_c), EC 4.2.3.1
   H2O + 4-(Phosphonooxy)-threonine -> 4-Hydroxy-L-threonine + Phosphate  (cytosol)
   Genes: hiz:R2866_0514

13. O-Phospho-4-hydroxy-L-threonine:2-oxoglutarate aminotransferase (rxn03445_c), EC 2.6.1.52
   4-(Phosphonooxy)-threonine + 2-Oxoglutarate <-> 2-Oxo-3-hydroxy-4-phosphobutanoate + L-Glutamate  (cytosol)
   Genes: hiz:R2866_1234

Genes: hiz:R2866_1519, mpli:E1742_13285, hip:CGSHiEE_00970, rsk:RSKD131_0231, mey:TM49_03755, ctt:CtCNB1_0984, rhj:HZY79_12550, hiz:R2866_0514, hiz:R2866_1234